formaldehyde oxidation I in Clostridiales bacterium
Subsystem of Generated by homology with MetaCyc database (JunGeng/Microbiota-D3), a genome-scale metabolic model of Clostridiales bacterium. It holds 5 reactions and 6 genes.

reaction | equation | compartment | EC | gene rule | PMID
GLU6PDEHYDROG-RXN: glucose-6-phosphate dehydrogenase;glucose-6-phosphate 1-dehydrogenase;NADP+-dependent glucose-6-phosphate dehydrogenase | D-glucose-6-phosphate + NADP+ → 6-phospho D-glucono-1,5-lactone + NADPH + H+ | system | 1.1.1.49 | WP_040382133.1 | -
6PGLUCONOLACT-RXN: 6-phosphogluconolactonase | 6-phospho D-glucono-1,5-lactone + H2O → D-gluconate 6-phosphate + H+ | system | 3.1.1.31 | WP_008726005.1 | -
R12-RXN: 6-phospho-3-hexuloisomerase | hexulose 6-phosphate ⇌ beta-D-fructofuranose 6-phosphate | system | 5.3.1.27 | WP_008723500.1 or WP_008726660.1 or WP_008726661.1 | -
PGLUCISOM-RXN: phosphohexose isomerase;phosphoglucose isomerase;glucose-6-phosphate isomerase;Glucose-6-phosphate isomerase;glucose 6-phosphate isomerase | D-glucose-6-phosphate ⇌ beta-D-fructofuranose 6-phosphate | system | 5.3.1.9 | WP_040380463.1 | -
R10-RXN: hexulose-6-phosphate synthase;3-hexulose-6-phosphate formaldehyde lyase | hexulose 6-phosphate ⇌ formaldehyde + D-ribulose 5-phosphate | system | 4.1.2.43 | WP_008723500.1 or WP_008726660.1 or WP_008726661.1 | -